D-Glutamine and D-glutamate metabolism in Carboxydothermus hydrogenoformans
Subsystem of 129958.0 (lanl/friendlyNets), a genome-scale metabolic model of Carboxydothermus hydrogenoformans. It holds 3 reactions and 3 genes.
The model file names no subsystems; reactions are grouped by the subsystem or pathway that their identifiers have in BiGG, VMH, KEGG or MetaCyc, so a group may be only a fragment of its pathway.

reaction | equation | compartment | EC | gene rule | PMID
rxn02286_c0: UDP-N-acetylmuramate:L-alanine ligase (ADP-forming) | UDP-MurNAc + ATP + L-Alanine -> UDP-N-acetylmuramoyl-L-alanine + ADP + Phosphate + H+ | cytosol | 6.3.2.8 | ABB15630.1 | -
rxn02008_c0: UDP-N-acetylmuramoyl-L-alanine:D-glutamate ligase(ADP-forming) | D-Glutamate + ATP + UDP-N-acetylmuramoyl-L-alanine -> ADP + Phosphate + H+ + UDP-N-acetylmuramoyl-L-alanyl-D-glutamate | cytosol | 6.3.2.9 | ABB13926.1 | -
rxn00193_c0: glutamate racemase | L-Glutamate <-> D-Glutamate | cytosol | 5.1.1.3 | ABB14358.1 | -

Genes: ABB15630.1, ABB13926.1, ABB14358.1